SRR9219854.asm1 (Gibbons-Lab/2021_microbiome_course_data): Butanoate metabolism
Organism: an organism or community that the file does not name
15 reactions and 23 genes.
The model file names no subsystems; reactions are grouped by the subsystem or pathway that their identifiers have in BiGG, VMH, KEGG or MetaCyc, so a group may be only a fragment of its pathway.

- Butanol + NADP+ -> Butanal + H+ + NADPH in the cytosol. Alcohol dehydrogenase (butanol) NADP depnedent (EC 1.1.1.-, 1.1.1.1, 1.1.1.188, 1.1.1.2, 1.1.1.21), encoded by k141_131_26.
- Butanal + H+ + NADH <-> 1-Butanol + NAD+ in the cytosol. Butanol synthase (EC 1.1.1.-), encoded by k141_101_88 or k141_107_48 or k141_131_26 or k141_252_20 or k141_84_39 or k141_91_6.
- Butanal + H+ + NADPH -> 1-Butanol + NADP+ in the cytosol. Butanol synthase (NADPH) (EC 1.1.1.-, 1.1.1.1, 1.1.1.188, 1.1.1.2, 1.1.1.21), encoded by k141_131_26 or k141_18_32.
- (R)-3-Hydroxybutanoate + NAD+ <-> Acetoacetate + H+ + NADH in the cytosol. 3-HYDROXYBUTYRATE-DEHYDROGENASE-RXN (EC 1.1.1.30), encoded by k141_34_100.
- Butanoyl-CoA + H+ + NADPH -> Butanal + CoA + NADP+ in the cytosol. BNOCA, encoded by k141_131_26.
- Butanoyl-CoA + H+ + NADH -> Butanal + CoA + NAD+ in the cytosol. Butyryl-coA reductase (NADH) (EC 1.2.1.10, 1.2.1.57, 1.2.1.87), encoded by k141_131_26.
- R R 2 3 Butanediol + NAD+ <-> R Acetoin + H+ + NADH in the cytosol. R R  butanediol dehydrogenase (EC 1.1.1.4), encoded by k141_157_24 or k141_211_23 or k141_231_44 or k141_91_8 or k141_97_25.
- R Acetoin + NAD+ -> Diacetyl + H+ + NADH in the cytosol. Acetoin dehydrogenase (EC 1.1.1.303), encoded by k141_107_48 or k141_34_100.
- Diacetyl + NADH + H+ -> R Acetoin + NAD+ in the cytosol. ACTD_1, encoded by k141_66_48.
- R Acetoin + NADP+ -> Diacetyl + H+ + NADPH in the cytosol. Acetoin dehydrogenase, encoded by k141_107_48 or k141_34_100.
- Diacetyl + NADH + H+ -> S-acetoin + NAD+ in the cytosol. SAOR, encoded by k141_66_48.
- Acetaldehyde + Acetyl-CoA + H+ + NADH <-> S-acetoin + CoA + NAD+ in the cytosol. AAAN, encoded by k141_101_6.
- Acetoacetyl-CoA + H+ + NADPH <-> (S)-3-Hydroxybutanoyl-CoA + NADP+ in the cytosol. 3-Hydroxybutanoyl-CoA:NADP+ oxidoreductase (EC 1.1.1.157, 1.1.1.35), encoded by k141_255_26.
- CO2 + H2O <-> H+ + Bicarbonate in the cytosol. HCO3 equilibration reaction (EC 4.2.1.1), encoded by k141_157_189 or k141_237_11 or k141_70_149 (can also be spontaneous).
- Hydroxymethylglutaryl CoA -> Acetoacetate + Acetyl-CoA in the cytosol. HMGL_2, encoded by k141_224_115 or k141_255_24 or k141_255_25 or k141_88_76.

Genes: k141_101_6, k141_107_48, k141_34_100, k141_66_48, k141_131_26, k141_157_24, k141_211_23, k141_231_44, k141_91_8, k141_97_25, k141_101_88, k141_252_20, k141_84_39, k141_91_6, k141_18_32, k141_255_26, k141_157_189, k141_237_11, k141_70_149, k141_224_115, k141_255_24, k141_255_25, k141_88_76